One subsystem of Stanieria-Cyanosphaera (paromita98/RECONSTRUCTION-OF-GENOME-SCALE-METABOLIC-MODEL), a genome-scale metabolic model of Stanieria cyanosphaera: 42 reactions and 1 gene.

1. 2,5-dioxopentanoate:NADP+ 5-oxidoreductase, EC 1.2.1.26
   H2O + NADP + 2,5-Dioxopentanoate <-> 2 H+ + 2-Oxoglutarate + NADPH  (cytosol)
   Genes: NC_019748_1_2866264_2867790

2. Acetaldehyde:NAD+ oxidoreductase, EC 1.2.1.3, 1.1.1.70
   H2O + NAD + Acetaldehyde -> 2 H+ + NADH + Acetate  (cytosol)
   Genes: NC_019748_1_2866264_2867790

3. 3-aminopropanal:NAD+ oxidoreductase, EC 1.2.1.3, 1.1.1.70
   2 H+ + NADH + beta-Alanine <-> H2O + NAD + 3-Aminopropanal  (cytosol)
   Genes: NC_019748_1_2866264_2867790

4. D-Glyceraldehyde:NAD+ oxidoreductase, EC 1.2.1.3, 1.1.1.70
   H2O + NAD + D-Glyceraldehyde -> 2 H+ + NADH + Glycerate  (cytosol)
   Genes: NC_019748_1_2866264_2867790

5. 4-Aminobutyraldehyde:NAD+ oxidoreductase, EC 1.2.1.3, 1.1.1.70
   H2O + NADP + 4-Aminobutanal -> 2 H+ + NADPH + GABA  (cytosol)
   Genes: NC_019748_1_2866264_2867790

6. Tryptamine:oxygen oxidoreductase(deaminating)(flavin-containing), EC 1.4.3.4, 1.4.3.9
   H2O + O2 + Tryptamine -> H2O2 + NH3 + Indoleacetaldehyde  (cytosol)

7. Indole-3-acetaldehyde:NAD+ oxidoreductase, EC 1.2.1.3, 1.1.1.70
   H2O + NAD + Indoleacetaldehyde <-> 2 H+ + NADH + Indoleacetate  (cytosol)
   Genes: NC_019748_1_2866264_2867790

8. Tyramine:oxygen oxidoreductase(deaminating)(flavin-containing), EC 1.4.3.4, 1.4.3.9
   H2O + O2 + Tyramine -> H2O2 + NH3 + 4-Hydroxyphenylacetaldehyde  (cytosol)

9. 4-Hydroxyphenylacetaldehyde:NAD+ oxidoreductase, EC 1.2.1.5
   H2O + NAD + 4-Hydroxyphenylacetaldehyde <-> 2 H+ + NADH + 4-Hydroxyphenylacetate  (cytosol)

10. Aminoacetone:oxygen oxidoreductase(deaminating)(flavin-containing), EC 1.4.3.4, 1.4.3.9
   H2O + O2 + Aminoacetone -> H2O2 + NH3 + 2-Oxopropanal  (cytosol)

11. 4-[(1R)-2-Amino-1-hydroxyethyl]-1,2-benzenediol:oxygen oxidoreductase(deaminating)(flavin-containing), EC 1.4.3.4, 1.4.3.9
   H2O + O2 + Arterenol -> H2O2 + NH3 + 3,4-Dihydroxymandelaldehyde  (cytosol)

12. 3,4-Dihydroxymandelaldehyde:NAD+ oxidoreductase, EC 1.2.1.3, 1.1.1.70
   H2O + NAD + 3,4-Dihydroxymandelaldehyde <-> 2 H+ + NADH + Dihydroxymandelic acid  (cytosol)
   Genes: NC_019748_1_2866264_2867790

13. 4-aminobutanal:NAD+ 1-oxidoreductase, EC 1.2.1.3, 1.1.1.70
   H2O + NAD + 4-Aminobutanal -> 2 H+ + NADH + GABA  (cytosol)
   Genes: NC_019748_1_2866264_2867790

14. Phenethylamine:oxygen oxidoreductase (deaminating), EC 1.4.3.4, 1.4.3.9
   H2O + O2 + Phenethylamine -> H2O2 + NH3 + alpha-Tolualdehyde  (cytosol)

15. 5-Hydroxytryptamine:oxygen oxidoreductase(deaminating)(flavin-containing), EC 1.4.3.4, 1.4.3.9
   H2O + O2 + Serotonin -> H2O2 + NH3 + 5-Hydroxyindoleacetaldehyde  (cytosol)

16. 5-Hydroxyindoleacetaldehyde:NAD+ oxidoreductase, EC 1.2.1.3, 1.1.1.70
   H2O + NAD + 5-Hydroxyindoleacetaldehyde <-> 2 H+ + NADH + 5-Hydroxyindoleacetate  (cytosol)
   Genes: NC_019748_1_2866264_2867790

17. 4-[(1R)-1-Hydroxy-2-(methylamino)ethyl]-1,2-benzenediol:oxygen oxidoreductase(deaminating)(flavin-containing), EC 1.4.3.4, 1.4.3.9
   H2O + O2 + L-Adrenaline -> H2O2 + 3,4-Dihydroxymandelaldehyde + Methanamine  (cytosol)

18. 2-Propyn-1-al:NAD+ oxidoreductase, EC 1.2.1.3, 1.1.1.70
   H2O + NAD + 2-Propyn-1-al <-> 2 H+ + NADH + Propynoate  (cytosol)
   Genes: NC_019748_1_2866264_2867790

19. D-Glucuronolactone:NAD+ oxidoreductase, EC 1.2.1.3, 1.1.1.70
   2 H2O + NAD + Glucurone -> 3 H+ + NADH + D-Glucarate  (cytosol)
   Genes: NC_019748_1_2866264_2867790

20. 4-Trimethylammoniobutanal:NAD+ 1-oxidoreductase, EC 1.2.1.47
   H2O + NAD + 4-Trimethylammoniobutanal <-> 2 H+ + NADH + gamma-butyrobetaine  (cytosol)
   Genes: NC_019748_1_2866264_2867790

21. (S)-Methylmalonate semialdehyde:NAD+ oxidoreductase, EC 1.2.1.3, 1.1.1.70
   H2O + NAD + 3-Oxo-2-methylpropanoate <-> 2 H+ + NADH + Methylmalonate  (cytosol)
   Genes: NC_019748_1_2866264_2867790

22. N-Acetylputrescine:oxygen oxidoreductase(deaminating)(flavin-containing), EC 1.4.3.4, 1.4.3.9
   H2O + O2 + N-Acetylputrescine -> H2O2 + NH3 + N4-Acetylaminobutanal  (cytosol)

23. N4-Acetylaminobutanal:NAD+ oxidoreductase, EC 1.2.1.3, 1.1.1.70
   H2O + NAD + N4-Acetylaminobutanal <-> 2 H+ + NADH + 4-Acetamidobutanoate  (cytosol)
   Genes: NC_019748_1_2866264_2867790

24. Imidazole acetaldehyde:NAD+ oxidoreductase, EC 1.2.1.3, 1.1.1.70
   H2O + NAD + Imidazole acetaldehyde <-> 2 H+ + NADH + 4-Imidazoleacetate  (cytosol)
   Genes: NC_019748_1_2866264_2867790

25. 4-(2-Aminoethyl)-1,2-benzenediol:oxygen oxidoreductase(deaminating)(flavin-containing), EC 1.4.3.4, 1.4.3.9
   H2O + O2 + Dopamine -> H2O2 + NH3 + Protocatechuatealdehyde  (cytosol)

26. 3,4-Dihydroxyphenylacetaldehyde:NAD+ oxidoreductase, EC 1.2.1.3, 1.1.1.70
   H2O + NAD + Protocatechuatealdehyde <-> 2 H+ + NADH + Homoprotocatechuate  (cytosol)
   Genes: NC_019748_1_2866264_2867790

27. 3alpha,7alpha-Dihydroxy-5beta-cholestan-26-al:NAD+ oxidoreductase, EC 1.2.1.3, 1.1.1.70
   H2O + NAD + 3alpha,7alpha-Dihydroxy-5beta-cholestan-26-al <-> 2 H+ + NADH + 3alpha,7alpha-Dihydroxy-5beta-cholestanate  (cytosol)
   Genes: NC_019748_1_2866264_2867790

28. N-Methylhistamine:oxygen oxidoreductase (deaminating) (copper-containing), EC 1.4.3.4, 1.4.3.9
   H2O + O2 + 3-Methylhistamine -> H2O2 + NH3 + Methylimidazoleacetaldehyde  (cytosol)

29. 3-Methoxytyramine:oxygen oxidoreductase (deaminating) (copper-containing), EC 1.4.3.4, 1.4.3.9
   H2O + O2 + 3-Methoxytyramine -> H2O2 + NH3 + 3-Methoxy-4-hydroxyphenylacetaldehyde  (cytosol)

30. L-Normetanephrine:oxygen oxidoreductase (deaminating) (copper-containing), EC 1.4.3.4, 1.4.3.9
   H2O + O2 + L-Normetanephrine -> H2O2 + NH3 + 3-Methoxy-4-hydroxyphenylglycolaldehyde  (cytosol)

31. 3-Methoxy-4-hydroxyphenylglycolaldehyde:NAD+ oxidoreductase, EC 1.2.1.3, 1.1.1.70
   H2O + NAD + 3-Methoxy-4-hydroxyphenylglycolaldehyde <-> 2 H+ + NADH + Vanillylmandelic acid  (cytosol)
   Genes: NC_019748_1_2866264_2867790

32. L-Metanephrine:oxygen oxidoreductase (deaminating) (flavin-containing), EC 1.4.3.4, 1.4.3.9
   H2O + O2 + L-Metanephrine -> H2O2 + Methanamine + 3-Methoxy-4-hydroxyphenylglycolaldehyde  (cytosol)

33. 3-Hydroxykynurenamine:oxygen oxidoreductase(deaminating)(flavin-containing), EC 1.4.3.4, 1.4.3.9
   O2 + 3-Hydroxykynurenamine -> H2O2 + NH3 + Quinoline-4,8-diol  (cytosol)

34. 5-Hydroxykynurenamine:oxygen oxidoreductase(deaminating)(flavin-containing), EC 1.4.3.4, 1.4.3.9
   O2 + 5-Hydroxykynurenamine -> H2O2 + NH3 + Quinoline-4,6-diol  (cytosol)

35. Chloroacetaldehyde:NAD+ oxidoreductase, EC 1.2.1.3, 1.1.1.70
   H2O + NAD + 2-Chloroethanal <-> 2 H+ + NADH + Chloroacetic acid  (cytosol)
   Genes: NC_019748_1_2866264_2867790

36. Aldehyde:NAD+ oxidoreductase, EC 1.2.1.3, 1.1.1.70
   H2O + NAD + Perillaldehyde <-> 2 H+ + NADH + Perillic acid  (cytosol)
   Genes: NC_019748_1_2866264_2867790

37. 1-octanal dehydrogenase (NAD+), EC 1.2.1.3, 1.1.1.70
   H2O + NAD + octanal <-> 2 H+ + NADH + octanoate  (cytosol)
   Genes: NC_019748_1_2866264_2867790

38. fatty aldehyde dehydrogenase, EC 1.2.1.3, 1.1.1.70
   H2O + NAD + 1-Octanal <-> 2 H+ + NADH + octanoate  (cytosol)
   Genes: NC_019748_1_2866264_2867790

39. didemethylcitalopram:oxygen oxidoreductase(deaminating)(flavin-containing), EC 1.4.3.4, 1.4.3.9
   H2O + O2 + Didemethylcitalopram -> H2O2 + NH3 + Citalopram aldehyde  (cytosol)

40. Citalopram:oxygen oxidoreductase(deaminating)(flavin-containing), EC 1.4.3.4, 1.4.3.9
   H2O + O2 + Citalopram -> H2O2 + Citalopram aldehyde + (CH3)2NH  (cytosol)

41. Demethylcitalopram:oxygen oxidoreductase(deaminating)(flavin-containing), EC 1.4.3.4, 1.4.3.9
   H2O + O2 + Demethylcitalopram -> H2O2 + Methanamine + Citalopram aldehyde  (cytosol)

42. 3-Butyn-1-al:NAD+ oxidoreductase, EC 1.2.1.3, 1.1.1.70
   H2O + NAD + 3-Butyn-1-al <-> 2 H+ + NADH + 3-Butynoate  (cytosol)
   Genes: NC_019748_1_2866264_2867790

Subsystem: aromatic biogenic amine degradation (bacteria)